GCA_000742135.1 (dienerlab/2026_strain_course): enterobacterial common antigen biosynthesis
Organism: an organism or community that the file does not name
4 reactions and 3 genes.

1. UDP-N-acetyl-beta-D-mannosaminouronate:lipopolysaccharide N-acetyl-beta-D-mannosaminouronoyltransferase, EC 2.4.1.180
   UDP-N-acetyl-beta-D-mannosaminouronate + LPS -> UDP + N-Acetyl-beta-D-mannosaminouronosyl-1,4-lipopolysaccharide  (cytosol)
   Genes: KN046818_1_4780

2. UDP-N-acetyl-D-glucosamine:undecaprenyl-phosphate N-acetyl-D-glucosamine phosphotransferase, EC 2.7.8.33
   UDP-N-acetylglucosamine + Undecaprenylphosphate <-> UMP + Undecaprenyl diphospho N-acetyl-glucosamine  (cytosol)
   Genes: KN046818_1_4769

3. UDP-N-acetyl-D-mannosaminuronic acid transferase, EC 2.4.1.180
   UDP-N-acetyl-D-mannosaminouronate + Undecaprenyl diphospho N-acetyl-glucosamine <-> UDP + Undecaprenyl-diphospho-N-acetylglucosamine-N-acetylmannosaminuronate  (cytosol)
   Genes: KN046818_1_4780

4. dTDP-N-4-acetamido-4,6-dideoxy-D-galactose transferase, EC 2.4.1.325
   dTDP-4-acetamido-4,6-dideoxy-D-galactose + Undecaprenyl-diphospho-N-acetylglucosamine-N-acetylmannosaminuronate <-> dTDP + Undecaprenyl-diphospho N-acetylglucosamine-N-acetylmannosaminuronate-N-acetamido-4,6-dideoxy-D-galactose  (cytosol)
   Genes: KN046818_1_4778

Genes: KN046818_1_4780, KN046818_1_4778, KN046818_1_4769